282402.5 (emmamglass/ProbioticsAndWomensHealth): Alanine, aspartate and glutamate metabolism
Organism: Prevotella multiformis
11 reactions and 17 genes.
The model file names no subsystems; reactions are grouped by the subsystem or pathway that their identifiers have in BiGG, VMH, KEGG or MetaCyc, so a group may be only a fragment of its pathway.
Identifiers like tpz:Tph_c25420 are KEGG genes, often of other species, which seem to stand in for this genome's matching genes.

- L-Argininosuccinate ⇌ L-Arginine + Fumarate in the cytosol. 2-(Nomega-L-arginino)succinate arginine-lyase (fumarate-forming) (EC 4.3.2.1), encoded by tpz:Tph_c25420.
- L-Aspartate ⇌ NH3 + Fumarate in the cytosol. L-Aspartate ammonia-lyase (EC 3.5.1.38, 4.3.1.1), encoded by pdn:HMPREF9137_0739.
- NH3 + ATP + L-Glutamate → Phosphate + L-Glutamine + ADP + H+ in the cytosol. Glutamate-Ammonia Ligase (EC 6.3.1.2), encoded by pdn:HMPREF9137_1467 or pdn:HMPREF9137_0797.
- NADP + 2 L-Glutamate ⇌ NADPH + 2-Oxoglutarate + L-Glutamine + H+ in the cytosol. GOGAT (EC 1.4.1.13), encoded by pdn:HMPREF9137_0111.
- H2O + NADP + L-Glutamate ⇌ NADPH + NH3 + 2-Oxoglutarate + H+ in the cytosol. Glutamate Dehydrogenase 2 (EC 1.4.1.3, 1.4.1.4), encoded by pdn:HMPREF9137_0111 or pdn:HMPREF9137_2199 or mbj:KQ51_01037.
- 2-Oxoglutarate + L-Aspartate ⇌ L-Glutamate + Oxaloacetate in the cytosol. 2-oxoglutarate-glutamate aminotransferase (EC 2.6.1.1), encoded by pdn:HMPREF9137_1979 or pdn:HMPREF9137_2312.
- L-Glutamine + D-fructose-6-phosphate ⇌ L-Glutamate + D-Glucosamine phosphate in the cytosol. Glucosamine--Fructose-6-Phosphate Aminotransferase (Isomerizing) (EC 2.6.1.16), encoded by pdn:HMPREF9137_1359.
- H2O + L-Glutamine → NH3 + L-Glutamate in the cytosol. GLUN (EC 3.5.1.2, 3.5.1.38, 6.3.5.4), encoded by pdn:HMPREF9137_1362 or pdn:HMPREF9137_1361 or haxi:HAALTHF_04080n.
- H2O + O2 + L-Aspartate → NH3 + H2O2 + Oxaloacetate in the cytosol. L-ASPARTATE-OXIDASE-RXN (EC 1.4.3.16, 1.4.3.2), encoded by pdn:HMPREF9137_0204.
- ATP + NH3 + L-Aspartate → L-Asparagine + PPi + AMP + 2 H+ in the cytosol. L-Aspartate:ammonia ligase (AMP-forming) (EC 6.3.1.1, 6.3.5.4), encoded by pdn:HMPREF9137_1566.
- H2O + L-Asparagine → NH3 + L-Aspartate in the cytosol. ASNN (EC 3.5.1.1, 3.5.1.38), encoded by pdn:HMPREF9137_2433 or pit:PIN17_A0197.

Genes: pdn:HMPREF9137_1467, pdn:HMPREF9137_0797, pdn:HMPREF9137_0111, pdn:HMPREF9137_2199, mbj:KQ51_01037, pdn:HMPREF9137_0204, pdn:HMPREF9137_1362, pdn:HMPREF9137_1361, haxi:HAALTHF_04080n, pdn:HMPREF9137_1979, pdn:HMPREF9137_2312, pdn:HMPREF9137_1566, pdn:HMPREF9137_1359, pdn:HMPREF9137_2433, pit:PIN17_A0197, pdn:HMPREF9137_0739, tpz:Tph_c25420